One subsystem of iAPECO1_1312 (pascalaldo/bigg_models_data), a genome-scale metabolic model of an organism or community that the file does not name: 17 reactions and 17 genes.
The model file names no subsystems; reactions are grouped by the subsystem or pathway that their identifiers have in BiGG, VMH, KEGG or MetaCyc, so a group may be only a fragment of its pathway.

reaction | equation | compartment | EC | gene rule | PMID
dihydroxy-acid dehydratase (2,3-dihydroxy-3-methylbutanoate) | (R)-2,3-Dihydroxy-3-methylbutanoate → 3-Methyl-2-oxobutanoate + H2O | cytosol | 4.2.1.9 | APECO1_2700 | -
2-isopropylmalate synthase | 3-Methyl-2-oxobutanoate + Acetyl-CoA + H2O → 3-Carboxy-3-hydroxy-4-methylpentanoate + Coenzyme A + H+ | cytosol | 2.3.3.13 | APECO1_1909 | -
2-isopropylmalate hydratase | 2-Isopropylmaleate + H2O ⇌ 3-Carboxy-3-hydroxy-4-methylpentanoate | cytosol | 4.2.1.33 | APECO1_1912 and APECO1_1911 | -
valine transaminase | 2-Oxoglutarate + L-Valine ⇌ 3-Methyl-2-oxobutanoate + L-Glutamate | cytosol | 2.6.1.42, 2.6.1.6 | APECO1_2701 | -
Valine-pyruvate aminotransferase | 3-Methyl-2-oxobutanoate + L-Alanine ⇌ Pyruvate + L-Valine | cytosol | 2.6.1.66 | APECO1_2878 | -
2-aceto-2-hydroxybutanoate synthase | 2-Oxobutanoate + H+ + Pyruvate → (S)-2-Aceto-2-hydroxybutanoate + CO2 | cytosol | 2.2.1.6 | (APECO1_2782 and APECO1_2781) or (APECO1_1907 and APECO1_1906) | -
ketol-acid reductoisomerase (2-Acetolactate) | (S)-2-Aceto-2-hydroxybutanoate + H+ + Nicotinamide adenine dinucleotide phosphate - reduced ⇌ (R)-2,3-Dihydroxy-3-methylpentanoate + Nicotinamide adenine dinucleotide phosphate | cytosol | 1.1.1.86 | APECO1_2697 | -
Dihydroxy-acid dehydratase (2,3-dihydroxy-3-methylpentanoate) | (R)-2,3-Dihydroxy-3-methylpentanoate → (S)-3-Methyl-2-oxopentanoate + H2O | cytosol | 4.2.1.9 | APECO1_2700 | -
isoleucine transaminase | 2-Oxoglutarate + L-Isoleucine ⇌ (S)-3-Methyl-2-oxopentanoate + L-Glutamate | cytosol | 2.6.1.42 | APECO1_2701 | -
leucine transaminase (irreversible) | 4-Methyl-2-oxopentanoate + L-Glutamate → 2-Oxoglutarate + L-Leucine | cytosol | 2.6.1.42, 2.6.1.6, 2.6.1.67 | APECO1_2701 or APECO1_2411 | -
acetolactate synthase | H+ + 2 Pyruvate → (S)-2-Acetolactate + CO2 | cytosol | 2.2.1.6 | (APECO1_2782 and APECO1_2781) or (APECO1_1907 and APECO1_1906) | -
ketol-acid reductoisomerase (2,3-dihydroxy-3-methylbutanoate) | (R)-2,3-Dihydroxy-3-methylbutanoate + Nicotinamide adenine dinucleotide phosphate ⇌ (S)-2-Acetolactate + H+ + Nicotinamide adenine dinucleotide phosphate - reduced | cytosol | 1.1.1.383, 1.1.1.86 | APECO1_2697 | -
3-isopropylmalate dehydrogenase | 3-Carboxy-2-hydroxy-4-methylpentanoate + Nicotinamide adenine dinucleotide → 3-Carboxy-4-methyl-2-oxopentanoate + H+ + Nicotinamide adenine dinucleotide - reduced | cytosol | 1.1.1.85 | APECO1_1910 | -
2-Oxo-4-methyl-3-carboxypentanoate decarboxylation | 3-Carboxy-4-methyl-2-oxopentanoate + H+ → 4-Methyl-2-oxopentanoate + CO2 | cytosol | 1.1.1.85 | none (spontaneous) | -
3-isopropylmalate dehydratase | 3-Carboxy-2-hydroxy-4-methylpentanoate ⇌ 2-Isopropylmaleate + H2O | cytosol | 4.2.1.33 | APECO1_1912 and APECO1_1911 | -
L-threonine deaminase | L-Threonine → 2-Oxobutanoate + Ammonium | cytosol | 4.3.1.19 | APECO1_3307 or APECO1_2699 | -
3-hydroxyisobutyryl-CoA hydrolase | (S)-3-Hydroxyisobutyryl-CoA + H2O → 3-Hydroxy-2-methylpropanoate + Coenzyme A + H+ | cytosol | 3.1.2.4 | APECO1_2184 or APECO1_2418 | -

Genes: APECO1_2782, APECO1_2781, APECO1_1907, APECO1_1906, APECO1_2700, APECO1_2701, APECO1_1910, APECO1_1912, APECO1_1911, APECO1_1909, APECO1_2697, APECO1_2411, APECO1_3307, APECO1_2699, APECO1_2878, APECO1_2184, APECO1_2418

Subsystem: Valine, leucine, and isoleucine metabolism